Biosynthesis of unsaturated fatty acids in Mycobacterium abscessus (strain ATCC 19977 / DSM 44196)
Subsystem of Path2Models BMID000000140460, a genome-scale metabolic model of Mycobacterium abscessus (strain ATCC 19977 / DSM 44196). It holds 16 reactions and 26 genes.
The model assigns no subsystems; reactions are grouped by the KEGG pathway of their KEGG reaction, so a group may be only a fragment of its pathway. Arrows are two-way because the pipeline did not curate directions.

1. Acyl-[acyl-carrier-protein],hydrogen-donor:oxygen oxidoreductase, EC 1.14.19.2
   Oleoyl-[acyl-carrier protein] + 2 H2O + an oxidized electron acceptor <-> Octadecanoyl-[acyl-carrier protein] + AH2 + dioxygen  (intracellular)
   Genes: MAB_RS03955 or MAB_RS06430 or MAB_RS11010 or MAB_RS12980 or MAB_RS17010 or MAB_RS22310

2. R07765, EC 1.3.1.93
   H(+) + NADH(2-) + (2E)-Octadecenoyl-[acp] <-> Octadecanoyl-[acyl-carrier protein] + NAD(+)  (intracellular)
   Genes: MAB_RS07795 or MAB_RS20290

3. Linoleoyl-CoA, hydrogen-donor:oxygen oxidoreductase, EC 1.14.19.3
   2 H2O + gamma-linolenoyl-CoA(4-) + an oxidized electron acceptor <-> AH2 + dioxygen + linoleoyl-CoA(4-)  (intracellular)
   Genes: MetaCyc_GJTG_2160_MONOMER

4. steroyl-CoA,hydrogen-donor:oxygen oxidoreductase, EC 1.14.19.1
   2 H(+) + 2 ferrocytochrome b5 + stearoyl-CoA(4-) + dioxygen <-> 2 ferricytochrome b5 + 2 H2O + oleoyl-CoA(4-)  (intracellular)
   Genes: MAB_RS03955 or MAB_RS06430 or MAB_RS11010 or MAB_RS12980 or MAB_RS17010 or MAB_RS22310 or MetaCyc_GJTG_758_MONOMER or MetaCyc_GJTG_1598_MONOMER or MetaCyc_GJTG_1694_MONOMER or MetaCyc_GJTG_2564_MONOMER or MetaCyc_GJTG_3566_MONOMER

5. Oleoyl-CoA hydrolase, EC 3.1.2.-, 3.1.2.2, 3.1.2.20
   H2O + oleoyl-CoA(4-) <-> H(+) + CoA + oleate  (intracellular)
   Genes: MAB_RS13395 or MAB_RS14660

6. R07762, EC 2.3.1.179, 2.3.1.199, 2.3.1.41
   CO(2) + 3-Oxostearoyl-[acp] + holo-[acyl-carrier protein] <-> carboxyacetyl-[acyl-carrier protein] + palmitoyl-[acyl-carrier protein]  (intracellular)
   Genes: MAB_RS10380 or MAB_RS10390 or MAB_RS07795

7. R07763, EC 1.1.1.100
   H(+) + 3-Oxostearoyl-[acp] + NADPH <-> 3-Hydroxyoctadecanoyl-[acp] + NADP(+)  (intracellular)
   Genes: ipdF or fabG or MAB_RS10400 or MAB_RS21070 or MAB_RS22505 or MAB_RS07795

8. R07764, EC 4.2.1.134
   H2O + (2E)-Octadecenoyl-[acp] <-> 3-Hydroxyoctadecanoyl-[acp]  (intracellular)
   Genes: MAB_RS07795

9. R07759, EC 1.1.1.-, 1.1.1.211, 1.1.1.330
   H(+) + 3-oxooctadecanoyl-CoA(4-) + NADPH <-> 3-hydroxyoctadecanoyl-CoA(4-) + NADP(+)  (intracellular)
   Genes: ipdF or fabG or MAB_RS10400 or MAB_RS21070 or MAB_RS22505

10. R07760, EC 4.2.1.-, 4.2.1.134, 4.2.1.17, 4.2.1.74
   H2O + trans-2-octadecenoyl-CoA(4-) <-> 3-hydroxyoctadecanoyl-CoA(4-)  (intracellular)

11. R07950, EC 1.3.3.6
   FAD + (6Z,9Z,12Z,15Z,18Z)-Tetracosapentaenoyl-CoA <-> FADH2 + (2E,6Z,9Z,12Z,15Z,18Z)-Tetracosahexa-2,6,9,12,15,18-enoyl-CoA  (intracellular)
   Genes: MAB_RS18195

12. R07951, EC 4.2.1.-
   H2O + (2E,6Z,9Z,12Z,15Z,18Z)-Tetracosahexa-2,6,9,12,15,18-enoyl-CoA <-> (6Z,9Z,12Z,15Z,18Z)-3-Hydroxytetracosapenta-6,9,12,15,18-enoyl-CoA  (intracellular)
   Genes: MAB_RS04465

13. Stearoyl-CoA hydrolase, EC 3.1.2.2, 3.1.2.20
   H2O + stearoyl-CoA(4-) <-> H(+) + CoA + stearate  (intracellular)
   Genes: MAB_RS13395 or MAB_RS14660

14. Palmitoyl-CoA hydrolase, EC 3.1.2.2, 3.1.2.22
   H2O + palmitoyl-CoA <-> H(+) + palmitate + CoA  (intracellular)
   Genes: MAB_RS13395 or MAB_RS14660 or MAB_RS10125

15. R07934, EC 1.3.3.6
   FAD + (6Z,9Z,12Z,15Z,18Z,21Z)-Tetracosahexaenoyl-CoA <-> FADH2 + (2E,6Z,9Z,12Z,15Z,18Z,21Z)-Tetracosahepta-2,6,9,12,15,18,21-enoyl- CoA  (intracellular)
   Genes: MAB_RS18195

16. R07935, EC 4.2.1.-, 4.2.1.74
   H2O + (2E,6Z,9Z,12Z,15Z,18Z,21Z)-Tetracosahepta-2,6,9,12,15,18,21-enoyl- CoA <-> (6Z,9Z,12Z,15Z,18Z,21Z)-3-Hydroxytetracosahexa-6,9,12,15,18,21- enoyl-CoA  (intracellular)
   Genes: MAB_RS04465

Genes: MAB_RS03955, MAB_RS06430, MAB_RS11010, MAB_RS12980, MAB_RS17010, MAB_RS22310, MAB_RS10380, MAB_RS10390, MAB_RS07795, ipdF, fabG, MAB_RS10400, MAB_RS21070, MAB_RS22505, MAB_RS20290, MAB_RS04465, MAB_RS18195, MAB_RS13395, MAB_RS14660, MAB_RS10125, MetaCyc_GJTG_758_MONOMER, MetaCyc_GJTG_1598_MONOMER, MetaCyc_GJTG_1694_MONOMER, MetaCyc_GJTG_2564_MONOMER, MetaCyc_GJTG_3566_MONOMER, MetaCyc_GJTG_2160_MONOMER